De Novo Triacylglycerol Biosynthesis TG(22:0/a-17:0/i-24:0) (SMP0109960, PW111003)

Organism: Bos taurus
Category: Metabolic

Summary
A triglyceride (TG, triacylglycerol, TAG, or triacylglyceride) is an ester derived from glycerol and three fatty acids. Triglycerides are the main constituents of body fat in humans and other animals, as well as vegetable fat. They are also present in the blood to enable the bidirectional transference of adipose fat and blood glucose from the liver, and are a major component of human skin oils (Wikipedia). De novo biosynthesis of triglycerides is also known as the phosphatidic acid pathway, and it is mainly associated with the liver and adipose tissue. All membrane-localized enzymes are coloured dark green in the image. First, dihydroxyacetone phosphate (or glycerone phosphate) from glycolysis is used by the cytosolic enzyme glycerol-3-phosphate dehydrogenase [NAD(+)] to synthesize sn-glycerol 3-phosphate. Second, the mitochondrial outer membrane enzyme glycerol-3-phosphate acyltransferase esterifies an acyl-group to the sn-1 position of sn-glycerol 3-phosphate to form 1-acyl-sn-glycerol 3-phosphate (lysophosphatidic acid or LPA). The next three steps are localized to the endoplasmic reticulum membrane. The enzyme 1-acyl-sn-glycerol-3-phosphate acyltransferase converts LPA into phosphatidic acid (1,2-diacyl-sn-glycerol 3-phosphate) by esterifying an acyl-group to the sn-2 position of the glycerol backbone. Next, magnesium-dependent phosphatidate phosphatase catalyzes the conversion of phosphatidic acid into diacylglycerol. Last, the enzyme diacylglycerol O-acyltransferase synthesizes triacylglycerol from diacylglycerol and a fatty acyl-CoA.

Steps
1. NADH + Dihydroxyacetone phosphate + Hydrogen Ion => NAD + Glycerol 3-phosphate; enzyme: Glycerol-3-phosphate dehydrogenase [NAD(+)], cytoplasmic (GPD1)
2. Docosanoyl-CoA + Glycerol 3-phosphate => Coenzyme A + LPA(22:0/0:0); enzyme: Dihydroxyacetone phosphate acyltransferase (GNPAT)
3. Transport: LPA(22:0/0:0) [Mitochondrial Outer Membrane] => LPA(22:0/0:0) [Endoplasmic Reticulum Membrane]
4. Anteisoheptadecanoyl-CoA + LPA(22:0/0:0) => Coenzyme A + PA(22:0/a-17:0); enzyme: 1-acyl-sn-glycerol-3-phosphate acyltransferase alpha (AGPAT1)
5. Water + PA(22:0/a-17:0) => DG(22:0/a-17:0/0:0) + Phosphate; enzyme: Lipin 1 (LPIN1)
6. Isotetracosanoyl-CoA + DG(22:0/a-17:0/0:0) => Coenzyme A + TG(22:0/a-17:0/i-24:0); enzyme: Diacylglycerol O-acyltransferase 1 (DGAT1)

Linked pathways
Glycolysis via Dihydroxyacetone phosphate

Proteins
Glycerol-3-phosphate dehydrogenase [NAD(+)], cytoplasmic (GPD1, Q5EA88); Dihydroxyacetone phosphate acyltransferase (GNPAT, A4IF87); Lipin 1 (LPIN1, E1BPE8); Diacylglycerol O-acyltransferase 1 (DGAT1, Q8MK44); 1-acyl-sn-glycerol-3-phosphate acyltransferase alpha (AGPAT1, Q95JH2)

Metabolites
Anteisoheptadecanoyl-CoA; Coenzyme A; DG(22:0/a-17:0/0:0); Dihydroxyacetone phosphate; Docosanoyl-CoA; Glycerol 3-phosphate; Hydrogen Ion; Isotetracosanoyl-CoA; LPA(22:0/0:0); NAD; NADH; PA(22:0/a-17:0); Phosphate; TG(22:0/a-17:0/i-24:0); Water